AGORA2 Escherichia coli 93 0055: Pentose phosphate pathway
Organism: Escherichia coli 93 0055
27 reactions and 36 genes.

- 5-Dehydro-D-gluconate + H+ + NADPH <-> D-gluconate + NADP+ in the cytosol. 5-dehydro-D-gluconate reductase (EC 1.1.1.69), no gene assigned. MetaNetX MNXR7181.
- ATP + D-gluconate -> 6-Phospho-D-gluconate + ADP + H+ in the cytosol. gluconokinase (EC 2.7.1.12), encoded by (BE32_RS05790 or WP_000108330.1) or (WP_000108330.1 or BE32_RS05790). Rhea 19436; KEGG R01737; MetaNetX MNXR100390.
- 6-Phospho-D-gluconate -> 2-Dehydro-3-deoxy-D-gluconate 6-phosphate + H2O in the cytosol. 6-phosphogluconate dehydratase (EC 4.2.1.12), encoded by 1005403.3.2398_2.peg. MetaNetX MNXR1874.
- 2-Dehydro-3-deoxy-D-gluconate 6-phosphate -> Glyceraldehyde 3-phosphate + Pyruvate in the cytosol. 2-dehydro-3-deoxy-phosphogluconate aldolase (EC 4.1.2.14), no gene assigned.
- 2-deoxy-D-ribose 5-phosphate(2-) <-> Acetaldehyde + Glyceraldehyde 3-phosphate in the cytosol. 2-Deoxy-D-ribose-5-phosphate acetaldehyde-lyase (EC 4.1.2.4), encoded by BE32_RS00850. MetaNetX MNXR50871.
- Glyceraldehyde 3-phosphate + Sedoheptulose 7-phosphate <-> D-Erythrose 4-phosphate + D-Fructose 6-phosphate in the cytosol. Transaldolase (EC 2.2.1.2), encoded by 1005403.3.3110_41.peg or 1005403.3.5204_41.peg. KEGG R01827; MetaNetX MNXR104715.
- Sedoheptulose 1,7-bisphosphate <-> Dihydroxyacetone phosphate + D-Erythrose 4-phosphate in the cytosol. Sedoheptulose 1,7-bisphosphate D-glyceraldehyde-3-phosphate-lyase (EC 4.1.2.13), encoded by (BE32_RS30280 or BE32_RS08180) or BE32_RS12260 or WP_000440775.1. MetaNetX MNXR2186.
- D-Erythrose 4-phosphate + D-xylulose 5-phosphate(2-) <-> D-Fructose 6-phosphate + Glyceraldehyde 3-phosphate in the cytosol. Transketolase (EC 2.2.1.1), encoded by 1005403.3.3111_42.peg or 1005403.3.3618_42.peg. KEGG R01830; MetaNetX MNXR104869.
- H+ + Thiamine diphosphate + D-xylulose 5-phosphate(2-) <-> alpha,beta-Dihydroxyethyl-ThDP + Glyceraldehyde 3-phosphate in the cytosol. D-xylulose-5-phosphate:thiamin diphosphate glycolaldehydetransferase, encoded by WP_000006821.1.
- alpha-D-Ribose 5-phosphate + D-xylulose 5-phosphate(2-) <-> Glyceraldehyde 3-phosphate + Sedoheptulose 7-phosphate in the cytosol. Transketolase (EC 2.2.1.1), encoded by 1005403.3.3111_42.peg or 1005403.3.3618_42.peg. MetaNetX MNXR104868.
- ATP + Sedoheptulose 7-phosphate -> ADP + H+ + Sedoheptulose 1,7-bisphosphate in the cytosol. ATPSedoheptulose 7-phosphate 1-phosphotransferase (EC 2.7.1.11), encoded by BE32_RS03105. MetaNetX MNXR4174.
- 6-Phospho-D-gluconate + NADP+ -> CO2 + NADPH + D-ribulose 5-phosphate(2-) in the cytosol. Phosphogluconate Dehydrogenase (EC 1.1.1.351, 1.1.1.44), encoded by 1005403.3.2644_18.peg. Rhea 10119; KEGG R01528; MetaNetX MNXR100389.
- D-ribulose 5-phosphate(2-) <-> D-xylulose 5-phosphate(2-) in the cytosol. Ribulose 5-Phosphate 3-Epimerase (EC 5.1.3.1), encoded by BE32_RS06080 or WP_000816280.1. KEGG R01529; MetaNetX MNXR104083.
- alpha-D-Ribose 5-phosphate <-> D-ribulose 5-phosphate(2-) in the cytosol. Ribose-5-Phosphate Isomerase (EC 5.3.1.6), no gene assigned. MetaNetX MNXR104084.
- ATP + 2-deoxy-D-ribose -> 2-deoxy-D-ribose 5-phosphate(2-) + ADP + H+ in the cytosol. Deoxyribokinase (EC 2.7.1.15), encoded by WP_001300603.1 or WP_000621641.1 or BE32_RS03875. Rhea 30874; KEGG R02750; MetaNetX MNXR97781.
- 2-Deoxy-D-ribose 1-phosphate <-> 2-deoxy-D-ribose 5-phosphate(2-) in the cytosol. 2-Deoxy-D-Ribose 1-Phosphate 1, 5-Phosphomutase Ec:5.4.2.7, encoded by (BE32_RS00840 or WP_000816471.1) or BE32_RS01910. MetaNetX MNXR4396.
- D-Glucose 6-phosphate + NADP+ -> 6-phospho-D-glucono-1,5-lactone + H+ + NADPH in the cytosol. glucose 6-phosphate dehydrogenase, encoded by WP_000301737.1 or BE32_RS13680.
- 6-phospho-D-glucono-1,5-lactone + H2O -> 6-Phospho-D-gluconate + H+ in the cytosol. 6-Phosphogluconolactonase (EC 3.1.1.31), encoded by 1005403.3.823_32.peg. Rhea 12559; KEGG R02035; MetaNetX MNXR102539.
- D-glucose [periplasm] + H2O [periplasm] + Ubiquinone-8 [cytosol] -> D-gluconate [periplasm] + H+ [periplasm] + Ubiquinol-8 [cytosol]. Glucose dehydrogenase (ubiquinone-8 as acceptor), periplasmatic, no gene assigned.
- Sedoheptulose + ATP <-> Sedoheptulose 1-phosphate + ADP + H+ in the cytosol. ATP:Sedoheptulose 1-Phosphotransferase (EC 2.7.1.3), encoded by BE32_RS02800. KEGG R03819.
- 5-Dehydro-D-gluconate + H+ + NADH <-> L-Idonate + NAD+ in the cytosol. L-idonate 5-dehydrogenase (EC 1.1.1.264), no gene assigned. MetaNetX MNXR21918.
- alpha-D-Ribose 1-phosphate <-> alpha-D-Ribose 5-phosphate in the cytosol. Phosphopentomutase (EC 5.4.2.-, 5.4.2.2, 5.4.2.7), encoded by (BE32_RS00840 or WP_000816471.1) or (BE32_RS16810 or WP_000775783.1) or BE32_RS01910. MetaNetX MNXR103115.
- ATP + alpha-D-Ribose 5-phosphate <-> AMP + H+ + 5-Phospho-alpha-D-ribose 1-diphosphate in the cytosol. Phosphoribosylpyrophosphate Synthetase (EC 2.7.6.1), encoded by BE32_RS15145 or WP_001298109.1. MetaNetX MNXR103215.
- ATP + D-ribose -> ADP + H+ + alpha-D-Ribose 5-phosphate in the cytosol. Ribokinase (EC 2.7.1.15), encoded by WP_001300603.1 or WP_000621641.1 or BE32_RS03875. MetaNetX MNXR103431.
- ATP + D-ribulose -> ADP + H+ + D-ribulose 5-phosphate(2-) in the cytosol. D-Ribulokinase (EC 2.7.1.47), encoded by (WP_000951872.1 or BE32_RS24920) or (BE32_RS12225 or WP_001195634.1).
- ATP + L-Ribulose -> ADP + H+ + L-Ribulose 5-phosphate in the cytosol. L-ribulokinase (L-ribulose) (EC 2.7.1.16), encoded by WP_000951872.1 or BE32_RS24920. MetaNetX MNXR5448.
- ATP + D-xylulose -> ADP + H+ + D-xylulose 5-phosphate(2-) in the cytosol. Xylulokinase (EC 2.7.1.17), encoded by BE32_RS04965. KEGG R01639; MetaNetX MNXR105255.

Genes: WP_001300603.1, WP_000621641.1, BE32_RS03875, BE32_RS00850, 1005403.3.2398_2.peg, BE32_RS30280, BE32_RS08180, BE32_RS12260, WP_000440775.1, WP_000301737.1, BE32_RS13680, 1005403.3.2644_18.peg, BE32_RS05790, WP_000108330.1, BE32_RS02800, BE32_RS03105, 1005403.3.823_32.peg, BE32_RS00840, WP_000816471.1, BE32_RS16810, WP_000775783.1, BE32_RS01910, BE32_RS15145, WP_001298109.1, WP_000951872.1, BE32_RS24920, BE32_RS12225, WP_001195634.1, BE32_RS06080, WP_000816280.1, 1005403.3.3110_41.peg, 1005403.3.5204_41.peg, WP_000006821.1, 1005403.3.3111_42.peg, 1005403.3.3618_42.peg, BE32_RS04965